iDT1294 (zoey-rw/soil_microbe_GEMs): Pentose Phosphate Pathway
Organism: an organism or community that the file does not name
13 reactions and 15 genes.

1. Glucose 6-phosphate dehydrogenase, EC 1.1.1.363, 1.1.1.49
   D-Glucose 6-phosphate + NADP+ => H+ + NADPH + 6-phospho-D-glucono-1,5-lactone  (unknown)
   Genes: RPE_RS18570

2. 6-phosphogluconolactonase, EC 3.1.1.31
   H2O + 6-phospho-D-glucono-1,5-lactone => 6-Phospho-D-gluconate + H+  (unknown)
   Genes: RPE_RS18575

3. Phosphogluconate dehydrogenase, EC 1.1.1.351, 1.1.1.44
   6-Phospho-D-gluconate + NADP+ => D-Ribulose 5-phosphate + CO2 + NADPH  (unknown)
   Genes: RPE_RS18565

4. Ribulose 5-phosphate 3-epimerase, EC 5.1.3.1
   D-Ribulose 5-phosphate <=> D-Xylulose 5-phosphate  (unknown)
   Genes: RPE_RS08275

5. Transketolase, EC 2.2.1.1
   D-Xylulose 5-phosphate + D-Erythrose 4-phosphate <=> D-Fructose 6-phosphate + Glyceraldehyde 3-phosphate  (unknown)
   Genes: RPE_RS07625 or RPE_RS07630 or RPE_RS13460 or RPE_RS21175 or RPE_RS23625

6. Transaldolase, EC 2.2.1.2
   Sedoheptulose 7-phosphate + Glyceraldehyde 3-phosphate <=> D-Fructose 6-phosphate + D-Erythrose 4-phosphate  (unknown)
   Genes: RPE_RS18560 or RPE_RS07580

7. Sedoheptulose 1,7-bisphosphate D-glyceraldehyde-3-phosphate-lyase, EC 4.1.2, 4.1.2.13
   Sedoheptulose 1,7-bisphosphate <=> Dihydroxyacetone phosphate + D-Erythrose 4-phosphate  (unknown)
   Genes: RPE_RS23590

8. Transketolase, EC 2.2.1.1
   D-Xylulose 5-phosphate + Alpha-D-Ribose 5-phosphate <=> Sedoheptulose 7-phosphate + Glyceraldehyde 3-phosphate  (unknown)
   Genes: RPE_RS07625 or RPE_RS07630 or RPE_RS13460 or RPE_RS21175 or RPE_RS23625

9. Ribose-5-phosphate isomerase, EC 5.3.1.6
   Alpha-D-Ribose 5-phosphate <=> D-Ribulose 5-phosphate  (unknown)
   Genes: RPE_RS09975

10. 6-phosphogluconate dehydratase, EC 4.2.1.12
   6-Phospho-D-gluconate => H2O + 2-Dehydro-3-deoxy-D-gluconate 6-phosphate  (unknown)
   Genes: RPE_RS18465

11. 2-dehydro-3-deoxy-phosphogluconate aldolase, EC 4.1.2.14, 4.1.2.55
   2-Dehydro-3-deoxy-D-gluconate 6-phosphate => Pyruvate + Glyceraldehyde 3-phosphate  (unknown)

12. Glucose 6 phosphate isomerase, EC 5.1.3.15, 5.3.1.9
   D-Glucose 6-phosphate <=> Beta D glucose 6 phosphate  (unknown)
   Genes: RPE_RS18560

13. Arabinose reductase, EC 1.1.1.2, 1.1.1.21
   H+ + NADPH + L-Arabinose <=> NADP+ + L Arabinitol  (unknown)
   Genes: RPE_RS11930